KBase model GCF_000236705.1: Glycolysis / Gluconeogenesis
Organism: Owenweeksia hongkongensis DSM 17368
15 reactions and 18 genes.
The model file names no subsystems; reactions are grouped by the subsystem or pathway that their identifiers have in BiGG, VMH, KEGG or MetaCyc, so a group may be only a fragment of its pathway.

reaction | equation | compartment | EC | gene rule | PMID
ATP:oxaloacetate carboxy-lyase (transphosphorylating;phosphoenolpyruvate-forming) | ATP + Oxaloacetate => ADP + CO2 + Phosphoenolpyruvate | cytosol | 4.1.1.49 | OWEHO_RS15630 | -
ATP:pyruvate 2-O-phosphotransferase | ATP + Pyruvate <=> ADP + Phosphoenolpyruvate + H+ | cytosol | 2.7.1.40 | OWEHO_RS11625 | -
2-phospho-D-glycerate hydro-lyase (phosphoenolpyruvate-forming) | 2-Phospho-D-glycerate <=> H2O + Phosphoenolpyruvate | cytosol | 4.2.1.11 | OWEHO_RS15250 | -
D-Glyceraldehyde-3-phosphate:NAD+ oxidoreductase(phosphorylating) | NAD + Phosphate + Glyceraldehyde3-phosphate <=> NADH + H+ + 1,3-Bisphospho-D-glycerate | cytosol | 1.2.1.12, 1.2.1.59 | OWEHO_RS06555 and OWEHO_RS17320 and OWEHO_RS05015 | -
ATP:3-phospho-D-glycerate 1-phosphotransferase | ATP + 3-Phosphoglycerate <=> ADP + 1,3-Bisphospho-D-glycerate | cytosol | 2.7.2.3 | OWEHO_RS11585 | -
Acetaldehyde:NAD+ oxidoreductase | H2O + NAD + Acetaldehyde => NADH + Acetate + 2 H+ | cytosol | 1.2.1.3, 1.2.1.5 | OWEHO_RS10145 and OWEHO_RS07950 | -
Acetate:CoA ligase (AMP-forming) | ATP + CoA + Acetate <=> PPi + AMP + Acetyl-CoA + H+ | cytosol | 6.2.1.1 | OWEHO_RS07940 | -
acetyl-CoA:enzyme N6-(dihydrolipoyl)lysine S-acetyltransferase | Acetyl-CoA + Dihydrolipoamide <=> CoA + S-Acetyldihydrolipoamide | cytosol | 2.3.1.12 | OWEHO_RS08695 | -
2-(alpha-Hydroxyethyl)thiamine diphosphate:lipoamide | Lipoamide + 2-Hydroxyethyl-ThPP <=> TPP + S-Acetyldihydrolipoamide | cytosol | 1.2.4.1 | OWEHO_RS08700 and OWEHO_RS14670 | -
pyruvate:thiamin diphosphate acetaldehydetransferase (decarboxylating) | Pyruvate + TPP + H+ => CO2 + 2-Hydroxyethyl-ThPP | cytosol | 1.2.4.1, 2.2.1.6, 4.1.1.1 | OWEHO_RS08700 and OWEHO_RS14670 | -
D-glyceraldehyde-3-phosphate aldose-ketose-isomerase | Glyceraldehyde3-phosphate <=> Glycerone-phosphate | cytosol | 5.3.1.1 | OWEHO_RS16525 | -
2-Phospho-D-glycerate 2,3-phosphomutase | 2-Phospho-D-glycerate <=> 3-Phosphoglycerate | cytosol | 5.4.2.1, 5.4.2.11, 5.4.2.12 | OWEHO_RS15425 | -
alpha-D-Glucose 1-phosphate 1,6-phosphomutase | Glucose-1-phosphate <=> D-glucose-6-phosphate | cytosol | 5.4.2.2, 5.4.2.5 | OWEHO_RS03140 | -
alpha-D-Glucose 6-phosphate ketol-isomerase | D-glucose-6-phosphate <=> beta-D-Glucose 6-phosphate | cytosol | 5.1.3.15, 5.3.1.9 | OWEHO_RS13615 | -
beta-D-Glucose 6-phosphate ketol-isomerase | beta-D-Glucose 6-phosphate <=> D-fructose-6-phosphate | cytosol | 5.3.1.9 | OWEHO_RS12645 or OWEHO_RS13615 | -